Pathway: Carbon metabolism - Devosia rhodophyticola
KEGG pathway drp01200
Organism: Devosia rhodophyticola (Prokaryotes > Bacteria > Alphaproteobacteria > Devosia)
The steps and any description are KEGG's general ones. This genome's genes are matched to them by orthology.
Class: Pathway map

Carbon metabolism is the most basic aspect of life. This map presents an overall view of central carbon metabolism, where the number of carbons is shown for each compound denoted by a circle, excluding a cofactor (CoA, CoM, THF, or THMPT) that is replaced by an asterisk. The map contains carbon utilization pathways of glycolysis (map00010), pentose phosphate pathway (map00030), and citrate cycle (map00020), and six known carbon fixation pathways (map00710 and map00720) as well as some pathways of methane metabolism (map00680). The six carbon fixation pathways are: (1) reductive pentose phosphate cycle (Calvin cycle) in plants and cyanobacteria that perform oxygenic photosynthesis, (2) reductive citrate cycle in photosynthetic green sulfur bacteria and some chemolithoautotrophs, (3) 3-hydroxypropionate bi-cycle in photosynthetic green nonsulfur bacteria, two variants of 4-hydroxybutyrate pathways in Crenarchaeota called (4) hydroxypropionate-hydroxybutyrate cycle and (5) dicarboxylate-hydroxybutyrate cycle, and (6) reductive acetyl-CoA pathway in methanogenic bacteria.

## Pentose phosphate pathway (Pentose phosphate cycle) (module M00004, complete in this genome)
1. beta-D-Glucose 6-phosphate => D-Glucono-1,5-lactone 6-phosphate. beta-D-Glucose 6-phosphate + NADP+ <=> D-Glucono-1,5-lactone 6-phosphate + NADPH + H+ (R02736, EC 1.1.1.363, 1.1.1.49). Catalysed by glucose-6-phosphate 1-dehydrogenase: zwf (PSQ90_03720). Alternatively: beta-D-Glucose 6-phosphate + NAD+ <=> D-Glucono-1,5-lactone 6-phosphate + NADH + H+ (R10907, EC 1.1.1.363). Catalysed by glucose-6-phosphate 1-dehydrogenase: zwf.
2. D-Glucono-1,5-lactone 6-phosphate => 6-Phospho-D-gluconate. D-Glucono-1,5-lactone 6-phosphate + H2O <=> 6-Phospho-D-gluconate (R02035, EC 3.1.1.31). Catalysed by 6-phosphogluconolactonase: pgl (PSQ90_03715); 6-phosphogluconolactonase: PSQ90_09155, PSQ90_10510.
3. 6-Phospho-D-gluconate => D-Ribulose 5-phosphate. 6-Phospho-D-gluconate + NADP+ <=> D-Ribulose 5-phosphate + CO2 + NADPH + H+ (R01528, EC 1.1.1.44). Catalysed by 6-phosphogluconate dehydrogenase: gnd (PSQ90_12405), gndA (PSQ90_14565). Alternatively: 6-Phospho-D-gluconate + NAD+ <=> D-Ribulose 5-phosphate + CO2 + NADH + H+ (R10221, EC 1.1.1.343). Catalysed by 6-phosphogluconate dehydrogenase: gnd, gndA.
4. D-Ribulose 5-phosphate <=> D-Xylulose 5-phosphate (R01529, EC 5.1.3.1). Catalysed by ribulose-phosphate 3-epimerase: rpe (PSQ90_14485).
5. From the product of step 3: D-Ribulose 5-phosphate <=> D-Ribose 5-phosphate. D-Ribose 5-phosphate <=> D-Ribulose 5-phosphate (R01056, EC 5.3.1.6). Catalysed by ribose 5-phosphate isomerase A: rpiA (PSQ90_02495).
6. D-Ribose 5-phosphate + D-Xylulose 5-phosphate <=> Sedoheptulose 7-phosphate + D-Glyceraldehyde 3-phosphate. Sedoheptulose 7-phosphate + D-Glyceraldehyde 3-phosphate <=> D-Ribose 5-phosphate + D-Xylulose 5-phosphate (R01641, EC 2.2.1.1). Catalysed by transketolase: PSQ90_00690, PSQ90_00695, tkt (PSQ90_11440).
7. Sedoheptulose 7-phosphate + D-Glyceraldehyde 3-phosphate <=> D-Erythrose 4-phosphate + D-Fructose 6-phosphate (R08575, EC 2.2.1.2). Catalysed by transaldolase: fsa (PSQ90_04060).
8. D-Erythrose 4-phosphate + D-Xylulose 5-phosphate <=> D-Fructose 6-phosphate + D-Glyceraldehyde 3-phosphate. D-Fructose 6-phosphate + D-Glyceraldehyde 3-phosphate <=> D-Erythrose 4-phosphate + D-Xylulose 5-phosphate (R01067, EC 2.2.1.1). Catalysed by transketolase: PSQ90_00690, PSQ90_00695, tkt.
9. D-Fructose 6-phosphate <=> alpha-D-Glucose 6-phosphate. alpha-D-Glucose 6-phosphate <=> D-Fructose 6-phosphate (R13199, EC 5.3.1.9). Catalysed by glucose-6-phosphate isomerase: pgi (PSQ90_16005).
10. alpha-D-Glucose 6-phosphate <=> beta-D-Glucose 6-phosphate (R02739, EC 5.3.1.9). Catalysed by glucose-6-phosphate isomerase: pgi.

## Glyoxylate cycle (module M00012, complete in this genome)
1. Acetyl-CoA + Oxaloacetate <=> Citrate. Citrate + CoA <=> Acetyl-CoA + H2O + Oxaloacetate (R00351, EC 2.3.3.1). Catalysed by citrate synthase: PSQ90_07190, gltA (PSQ90_16960).
2. Citrate => cis-Aconitate. Citrate <=> cis-Aconitate + H2O (R01325, EC 4.2.1.3). Catalysed by aconitate hydratase: acnA (PSQ90_08680).
3. cis-Aconitate => Isocitrate. Isocitrate <=> cis-Aconitate + H2O (R01900, EC 4.2.1.3). Catalysed by aconitate hydratase: acnA.
4. Isocitrate => Glyoxylate. Isocitrate <=> Succinate + Glyoxylate (R00479, EC 4.1.3.1). Catalysed by isocitrate/methylisocitrate lyase: aceA (PSQ90_05985).
5. Acetyl-CoA + Glyoxylate <=> (S)-Malate. (S)-Malate + CoA <=> Acetyl-CoA + H2O + Glyoxylate (R00472, EC 2.3.3.9). Catalysed by malate synthase: PSQ90_12165.
6. (S)-Malate <=> Oxaloacetate. (S)-Malate + NAD+ <=> Oxaloacetate + NADH + H+ (R00342, EC 1.1.1.37). Catalysed by malate dehydrogenase: mdh (PSQ90_08900).

## Entner-Doudoroff pathway, glucose-6P => glyceraldehyde-3P + pyruvate (module M00008, complete in this genome)
1. beta-D-Glucose 6-phosphate => D-Glucono-1,5-lactone 6-phosphate. Reaction R02736 (zwf), as in step 1 of module M00004.
2. D-Glucono-1,5-lactone 6-phosphate => 6-Phospho-D-gluconate. Reaction R02035 (pgl, PSQ90_09155, PSQ90_10510), as in step 2 of module M00004.
3. 6-Phospho-D-gluconate => 2-Dehydro-3-deoxy-6-phospho-D-gluconate. 6-Phospho-D-gluconate <=> 2-Dehydro-3-deoxy-6-phospho-D-gluconate + H2O (R02036, EC 4.2.1.12). Catalysed by phosphogluconate dehydratase: edd (PSQ90_03710).
4. 2-Dehydro-3-deoxy-6-phospho-D-gluconate <=> D-Glyceraldehyde 3-phosphate + Pyruvate (R05605, EC 4.1.2.14). Catalysed by 2-dehydro-3-deoxyphosphogluconate aldolase / (4S)-4-hydroxy-2-oxoglutarate aldolase: eda (PSQ90_11000).

## Glycine cleavage system (module M00621, complete in this genome)
1. Glycine + Lipoylprotein <=> [Protein]-S8-aminomethyldihydrolipoyllysine + CO2 (R03425, EC 1.4.4.2). Catalysed by glycine cleavage system P protein (glycine dehydrogenase) subunit 1: gcvPA (PSQ90_03520); glycine cleavage system P protein (glycine dehydrogenase) subunit 2: gcvPB (PSQ90_03515).
2. [Protein]-S8-aminomethyldihydrolipoyllysine + Tetrahydrofolate <=> Dihydrolipoylprotein + 5,10-Methylenetetrahydrofolate + Ammonia (R04125, EC 2.1.2.10). Catalysed by glycine cleavage system T protein (aminomethyltransferase): gcvT (PSQ90_03530).
3. Dihydrolipoylprotein => Lipoylprotein. Dihydrolipoylprotein + NAD+ <=> Lipoylprotein + NADH + H+ (R03815, EC 1.8.1.4). Catalysed by dihydrolipoyl dehydrogenase: lpdA (PSQ90_08940), lpdA (PSQ90_16345).
4. From the substrate of step 2: Glycine + Tetrahydrofolate => Ammonia + 5,10-Methylenetetrahydrofolate. Glycine + Tetrahydrofolate + NAD+ <=> 5,10-Methylenetetrahydrofolate + Ammonia + CO2 + NADH + H+ (R01221, EC 1.4.1.27). Catalysed by glycine cleavage system P protein (glycine dehydrogenase) subunit 1: gcvPA; glycine cleavage system P protein (glycine dehydrogenase) subunit 2: gcvPB; dihydrolipoyl dehydrogenase: lpdA; glycine cleavage system T protein (aminomethyltransferase): gcvT; glycine cleavage system H protein: gcvH (PSQ90_03525).

## Serine biosynthesis, glycerate-3P => serine (module M00020, complete in this genome)
1. 3-Phospho-D-glycerate => 3-Phosphonooxypyruvate. 3-Phospho-D-glycerate + NAD+ <=> 3-Phosphonooxypyruvate + NADH + H+ (R01513, EC 1.1.1.95). Catalysed by D-3-phosphoglycerate dehydrogenase / 2-oxoglutarate reductase: serA (PSQ90_11585).
2. 3-Phosphonooxypyruvate => O-Phospho-L-serine. O-Phospho-L-serine + 2-Oxoglutarate <=> 3-Phosphonooxypyruvate + L-Glutamate (R04173, EC 2.6.1.52). Catalysed by phosphoserine aminotransferase: PSQ90_11580.
3. O-Phospho-L-serine => L-Serine. O-Phospho-L-serine + H2O <=> L-Serine + Orthophosphate (R00582, EC 3.1.3.3). Catalysed by phosphoserine phosphatase: serB (PSQ90_13890).

## Citrate cycle, first carbon oxidation, oxaloacetate => 2-oxoglutarate (module M00010, complete in this genome)
1. Oxaloacetate + Acetyl-CoA <=> Citrate. Reaction R00351 (PSQ90_07190, gltA), as in step 1 of module M00012.
2. Citrate => Isocitrate. Reaction R01325 (acnA), as in step 2 of module M00012. Then: Reaction R01900 (acnA), as in step 3 of module M00012. Alternatively: Citrate <=> Isocitrate (R01324, EC 4.2.1.3). Catalysed by aconitate hydratase: acnA.
3. Isocitrate => 2-Oxoglutarate. Isocitrate + NADP+ <=> Oxalosuccinate + NADPH + H+ (R01899, EC 1.1.1.42). Catalysed by isocitrate dehydrogenase: PSQ90_14330. Then: Oxalosuccinate <=> 2-Oxoglutarate + CO2 (R00268, EC 1.1.1.42). Catalysed by isocitrate dehydrogenase: PSQ90_14330. Alternatively: Isocitrate + NADP+ <=> 2-Oxoglutarate + CO2 + NADPH + H+ (R00267, EC 1.1.1.42). Catalysed by isocitrate dehydrogenase: PSQ90_14330.

## Cysteine biosynthesis, serine => cysteine (module M00021, complete in this genome)
1. L-Serine => O-Acetyl-L-serine. L-Serine + Acetyl-CoA <=> O-Acetyl-L-serine + CoA (R00586, EC 2.3.1.30). Catalysed by serine O-acetyltransferase: cysE (PSQ90_14595).
2. O-Acetyl-L-serine + Hydrogen sulfide => L-Cysteine. O-Acetyl-L-serine + Hydrogen sulfide <=> L-Cysteine + Acetate (R00897, EC 2.5.1.47). Catalysed by cysteine synthase: PSQ90_15115.

## CAM (Crassulacean acid metabolism), light (module M00169, complete in this genome)
1. (S)-Malate <=> Pyruvate + CO2. (S)-Malate + NADP+ <=> Pyruvate + CO2 + NADPH + H+ (R00216, EC 1.1.1.40). Catalysed by malate dehydrogenase (oxaloacetate-decarboxylating)(NADP+): PSQ90_16305.
2. Pyruvate => Phosphoenolpyruvate. ATP + Pyruvate + Orthophosphate <=> AMP + Phosphoenolpyruvate + Diphosphate (R00206, EC 2.7.9.1). Catalysed by pyruvate, orthophosphate dikinase: PSQ90_12525.

## Reductive pentose phosphate cycle (Calvin cycle) (module M00165, partly present)
1. CO2 + D-Ribulose 1,5-bisphosphate => 3-Phospho-D-glycerate. Reaction R00024. No gene is listed for this step.
2. 3-Phospho-D-glycerate <=> 3-Phospho-D-glyceroyl phosphate. ATP + 3-Phospho-D-glycerate <=> ADP + 3-Phospho-D-glyceroyl phosphate (R01512, EC 2.7.2.3). Catalysed by phosphoglycerate kinase: PSQ90_11430.
3. 3-Phospho-D-glyceroyl phosphate <=> D-Glyceraldehyde 3-phosphate. D-Glyceraldehyde 3-phosphate + Orthophosphate + NAD+ <=> 3-Phospho-D-glyceroyl phosphate + NADH + H+ (R01061, EC 1.2.1.12). Catalysed by glyceraldehyde 3-phosphate dehydrogenase (phosphorylating): gap (PSQ90_11435).
4. D-Glyceraldehyde 3-phosphate <=> Glycerone phosphate. Reaction R01015. No gene is listed for this step.
5. D-Glyceraldehyde 3-phosphate + Glycerone phosphate <=> D-Fructose 1,6-bisphosphate. D-Fructose 1,6-bisphosphate <=> Glycerone phosphate + D-Glyceraldehyde 3-phosphate (R01068, EC 4.1.2.13). Catalysed by fructose-bisphosphate aldolase, class I: PSQ90_11425; fructose-bisphosphate aldolase, class II: PSQ90_10675.
6. D-Fructose 1,6-bisphosphate => D-Fructose 6-phosphate. D-Fructose 1,6-bisphosphate + H2O <=> D-Fructose 6-phosphate + Orthophosphate (R00762, EC 3.1.3.11). Catalysed by fructose-1,6-bisphosphatase I: PSQ90_02335; fructose-1,6-bisphosphatase II / sedoheptulose-1,7-bisphosphatase: glpX (PSQ90_00820).
7. D-Fructose 6-phosphate + D-Glyceraldehyde 3-phosphate <=> D-Erythrose 4-phosphate + D-Xylulose 5-phosphate. Reaction R01067 (PSQ90_00690, PSQ90_00695, tkt), as in step 8 of module M00004.
8. D-Erythrose 4-phosphate + Glycerone phosphate => Sedoheptulose 1,7-bisphosphate. Sedoheptulose 1,7-bisphosphate <=> Glycerone phosphate + D-Erythrose 4-phosphate (R01829, EC 4.1.2.13). Catalysed by fructose-bisphosphate aldolase, class I: PSQ90_11425; fructose-bisphosphate aldolase, class II: PSQ90_10675.
9. From the product of step 7: D-Erythrose 4-phosphate + D-Fructose 6-phosphate <=> Sedoheptulose 7-phosphate + D-Glyceraldehyde 3-phosphate. Reaction R08575 (fsa), as in step 7 of module M00004.
10. From the product of step 8: Sedoheptulose 1,7-bisphosphate => Sedoheptulose 7-phosphate. Sedoheptulose 1,7-bisphosphate + H2O <=> Sedoheptulose 7-phosphate + Orthophosphate (R01845, EC 3.1.3.11, 3.1.3.37). Catalysed by fructose-1,6-bisphosphatase II / sedoheptulose-1,7-bisphosphatase: glpX.
11. Sedoheptulose 7-phosphate + D-Glyceraldehyde 3-phosphate <=> D-Ribose 5-phosphate + D-Xylulose 5-phosphate. Reaction R01641 (PSQ90_00690, PSQ90_00695, tkt), as in step 6 of module M00004.
12. D-Ribose 5-phosphate <=> D-Ribulose 5-phosphate. Reaction R01056 (rpiA), as in step 5 of module M00004.
13. From the product of step 11: D-Xylulose 5-phosphate <=> D-Ribulose 5-phosphate. Reaction R01529 (rpe), as in step 4 of module M00004.
14. D-Ribulose 5-phosphate => D-Ribulose 1,5-bisphosphate. Reaction R01523. No gene is listed for this step.

## Glycolysis (Embden-Meyerhof pathway), glucose => pyruvate (module M00001, partly present)
1. alpha-D-Glucose => alpha-D-Glucose 6-phosphate. Reaction R01786 or R02189 or R09085. No gene is listed for this step.
2. alpha-D-Glucose 6-phosphate <=> D-Fructose 6-phosphate. Reaction R13199 (pgi), as in step 9 of module M00004.
3. D-Fructose 6-phosphate => D-Fructose 1,6-bisphosphate. Reaction R00756 or R05805. No gene is listed for this step.
4. D-Fructose 1,6-bisphosphate <=> Glycerone phosphate + D-Glyceraldehyde 3-phosphate. Reaction R01068 (PSQ90_11425, PSQ90_10675), as in step 5 of module M00165.
5. Glycerone phosphate <=> D-Glyceraldehyde 3-phosphate. Reaction R01015. No gene is listed for this step.
6. D-Glyceraldehyde 3-phosphate <=> 3-Phospho-D-glyceroyl phosphate. Reaction R01061 (gap), as in step 3 of module M00165.
7. 3-Phospho-D-glyceroyl phosphate <=> 3-Phospho-D-glycerate. Reaction R01512 (PSQ90_11430), as in step 2 of module M00165.
8. 3-Phospho-D-glycerate <=> 2-Phospho-D-glycerate. 2-Phospho-D-glycerate <=> 3-Phospho-D-glycerate (R01518, EC 5.4.2.11). Catalysed by 2,3-bisphosphoglycerate-dependent phosphoglycerate mutase: PSQ90_08045.
9. 2-Phospho-D-glycerate <=> Phosphoenolpyruvate. 2-Phospho-D-glycerate <=> Phosphoenolpyruvate + H2O (R00658, EC 4.2.1.11). Catalysed by enolase 1/2/3: eno (PSQ90_05960), eno (PSQ90_16625).
10. Phosphoenolpyruvate => Pyruvate. ATP + Pyruvate <=> ADP + Phosphoenolpyruvate (R00200, EC 2.7.1.40). Catalysed by pyruvate kinase: pyk (PSQ90_11240).

## Citrate cycle (TCA cycle, Krebs cycle) (module M00009, partly present)
1. Acetyl-CoA + Oxaloacetate <=> Citrate. Reaction R00351 (PSQ90_07190, gltA), as in step 1 of module M00012.
2. Citrate => Isocitrate. Reaction R01325 (acnA), as in step 2 of module M00012. Then: Reaction R01900 (acnA), as in step 3 of module M00012. Alternatively: Reaction R01324 (acnA), as in step 2 of module M00010.
3. Isocitrate => 2-Oxoglutarate. Reaction R01899 (PSQ90_14330), as in step 3 of module M00010. Then: Reaction R00268 (PSQ90_14330), as in step 3 of module M00010. Alternatively: Reaction R00267 (PSQ90_14330), as in step 3 of module M00010.
4. 2-Oxoglutarate + Enzyme N6-(lipoyl)lysine => [Dihydrolipoyllysine-residue succinyltransferase] S-succinyldihydrolipoyllysine. 2-Oxoglutarate + Thiamin diphosphate <=> 3-Carboxy-1-hydroxypropyl-ThPP + CO2 (R00621, EC 1.2.4.2). Catalysed by 2-oxoglutarate dehydrogenase E1 component: PSQ90_08915. Then: 3-Carboxy-1-hydroxypropyl-ThPP + Enzyme N6-(lipoyl)lysine <=> [Dihydrolipoyllysine-residue succinyltransferase] S-succinyldihydrolipoyllysine + Thiamin diphosphate (R03316, EC 1.2.4.2). Catalysed by 2-oxoglutarate dehydrogenase E1 component: PSQ90_08915. Alternatively: 2-Oxoglutarate + Enzyme N6-(lipoyl)lysine <=> [Dihydrolipoyllysine-residue succinyltransferase] S-succinyldihydrolipoyllysine + CO2 (R01700, EC 1.2.4.2). Catalysed by 2-oxoglutarate dehydrogenase E1 component: PSQ90_08915.
5. [Dihydrolipoyllysine-residue succinyltransferase] S-succinyldihydrolipoyllysine => Succinyl-CoA + Enzyme N6-(dihydrolipoyl)lysine. Succinyl-CoA + Enzyme N6-(dihydrolipoyl)lysine <=> CoA + [Dihydrolipoyllysine-residue succinyltransferase] S-succinyldihydrolipoyllysine (R02570, EC 2.3.1.61). Catalysed by 2-oxoglutarate dehydrogenase E2 component (dihydrolipoamide succinyltransferase): odhB (PSQ90_08920).
6. Enzyme N6-(dihydrolipoyl)lysine => Enzyme N6-(lipoyl)lysine. Enzyme N6-(dihydrolipoyl)lysine + NAD+ <=> Enzyme N6-(lipoyl)lysine + NADH + H+ (R07618, EC 1.8.1.4). Catalysed by dihydrolipoyl dehydrogenase: lpdA.
7. Succinyl-CoA <=> Succinate. ATP + Succinate + CoA <=> ADP + Orthophosphate + Succinyl-CoA (R00405, EC 6.2.1.5). Catalysed by succinyl-CoA synthetase alpha subunit: sucD (PSQ90_08910).
8. Succinate <=> Fumarate. Quinone + Succinate <=> Hydroquinone + Fumarate (R02164, EC 1.3.5.1). Catalysed by succinate dehydrogenase flavoprotein subunit: sdhA (PSQ90_08865); succinate dehydrogenase iron-sulfur subunit: PSQ90_08880; succinate dehydrogenase cytochrome b subunit: sdhC (PSQ90_08855); succinate dehydrogenase membrane anchor subunit: sdhD (PSQ90_08860).
9. Fumarate <=> (S)-Malate. Reaction R01082. No gene is listed for this step.
10. (S)-Malate <=> Oxaloacetate. Reaction R00342 (mdh), as in step 6 of module M00012.

## Formaldehyde assimilation, serine pathway (module M00346, partly present)
1. Glycine => L-Serine. 5,10-Methylenetetrahydrofolate + Glycine + H2O <=> Tetrahydrofolate + L-Serine (R00945, EC 2.1.2.1). Catalysed by glycine hydroxymethyltransferase: PSQ90_01115.
2. L-Serine => Hydroxypyruvate. Reaction R00588. No gene is listed for this step.
3. Hydroxypyruvate => D-Glycerate. D-Glycerate + NAD+ <=> Hydroxypyruvate + NADH + H+ (R01388, EC 1.1.1.29). Catalysed by glycerate dehydrogenase: PSQ90_10670.
4. D-Glycerate => 2-Phospho-D-glycerate. D-Glycerate + ATP <=> 2-Phospho-D-glycerate + ADP (R08572, EC 2.7.1.165). Catalysed by glycerate 2-kinase: PSQ90_06150.
5. 2-Phospho-D-glycerate <=> Phosphoenolpyruvate. Reaction R00658 (eno), as in step 9 of module M00001.
6. Phosphoenolpyruvate => Oxaloacetate. Reaction R00345. No gene is listed for this step.
7. Oxaloacetate <=> (S)-Malate. Reaction R00342 (mdh), as in step 6 of module M00012.
8. (S)-Malate => L-Malyl-CoA. Reaction R01256. No gene is listed for this step.
9. L-Malyl-CoA <=> Glyoxylate. Reaction R00473. No gene is listed for this step.
10. Glyoxylate => Glycine. Reaction R00588. No gene is listed for this step.

## Propanoyl-CoA metabolism, propanoyl-CoA => succinyl-CoA (module M00741, partly present)
1. Propanoyl-CoA => (S)-Methylmalonyl-CoA. ATP + Propanoyl-CoA + HCO3- <=> ADP + Orthophosphate + (S)-Methylmalonyl-CoA (R01859, EC 6.4.1.3). Catalysed by propionyl-CoA carboxylase alpha subunit: PSQ90_06220; propionyl-CoA carboxylase beta subunit: PSQ90_06230.
2. (S)-Methylmalonyl-CoA => (R)-Methylmalonyl-CoA. (R)-Methylmalonyl-CoA <=> (S)-Methylmalonyl-CoA (R02765, EC 5.1.99.1). Catalysed by methylmalonyl-CoA/ethylmalonyl-CoA epimerase: mce (PSQ90_06210).
3. (R)-Methylmalonyl-CoA => Succinyl-CoA. Reaction R00833. No gene is listed for this step.

## Further reactions
- Acetyl-CoA => Malonyl-CoA. ATP + Acetyl-CoA + HCO3- <=> ADP + Orthophosphate + Malonyl-CoA (R00742, EC 6.4.1.2). Catalysed by acetyl-CoA carboxylase carboxyl transferase subunit alpha: PSQ90_10190; acetyl-CoA carboxylase carboxyl transferase subunit beta: accD (PSQ90_07030); acetyl-CoA carboxylase biotin carboxyl carrier protein: accB (PSQ90_15575).
- 3-Hydroxypropionyl-CoA => Propenoyl-CoA. 3-Hydroxypropionyl-CoA <=> Propenoyl-CoA + H2O (R03045, EC 4.2.1.17). Catalysed by 3-hydroxyacyl-CoA dehydrogenase / enoyl-CoA hydratase / 3-hydroxybutyryl-CoA epimerase: PSQ90_11195.
- Crotonoyl-CoA <=> (S)-3-Hydroxybutanoyl-CoA. (S)-3-Hydroxybutanoyl-CoA <=> Crotonoyl-CoA + H2O (R03026, EC 4.2.1.17). Catalysed by 3-hydroxyacyl-CoA dehydrogenase / enoyl-CoA hydratase / 3-hydroxybutyryl-CoA epimerase: PSQ90_11195.
- (S)-3-Hydroxybutanoyl-CoA <=> Acetoacetyl-CoA. (S)-3-Hydroxybutanoyl-CoA + NAD+ <=> Acetoacetyl-CoA + NADH + H+ (R01975, EC 1.1.1.35). Catalysed by 3-hydroxyacyl-CoA dehydrogenase / enoyl-CoA hydratase / 3-hydroxybutyryl-CoA epimerase: PSQ90_11195.
- Acetoacetyl-CoA <=> Acetyl-CoA. 2 Acetyl-CoA <=> CoA + Acetoacetyl-CoA (R00238, EC 2.3.1.9). Catalysed by acetyl-CoA C-acetyltransferase: PSQ90_02040, PSQ90_06010, PSQ90_11200.
- (2S)-Ethylmalonyl-CoA <=> (2R)-Ethylmalonyl-CoA (R09979, EC 5.1.99.1). Catalysed by methylmalonyl-CoA/ethylmalonyl-CoA epimerase: mce.
- Pyruvate => Oxaloacetate. ATP + Pyruvate + HCO3- <=> ADP + Orthophosphate + Oxaloacetate (R00344, EC 6.4.1.1). Catalysed by pyruvate carboxylase: pyc (PSQ90_09670).
- Hydrogen peroxide => Oxygen. 2 Hydrogen peroxide <=> Oxygen + 2 H2O (R00009, EC 1.11.1.6). Catalysed by catalase: PSQ90_13625.
- Acetate => Acetyl-CoA. ATP + Acetate + CoA <=> AMP + Diphosphate + Acetyl-CoA (R00235, EC 6.2.1.1). Catalysed by acetyl-CoA synthetase: PSQ90_02050, acs (PSQ90_14010).
- 10-Formyltetrahydrofolate => 5,10-Methenyltetrahydrofolate. 5,10-Methenyltetrahydrofolate + H2O <=> 10-Formyltetrahydrofolate + H+ (R01655, EC 3.5.4.9). Catalysed by methylenetetrahydrofolate dehydrogenase (NADP+) / methenyltetrahydrofolate cyclohydrolase: PSQ90_14985, folD (PSQ90_16480).
- 5,10-Methenyltetrahydrofolate => 5,10-Methylenetetrahydrofolate. 5,10-Methylenetetrahydrofolate + NADP+ <=> 5,10-Methenyltetrahydrofolate + NADPH (R01220, EC 1.5.1.5). Catalysed by methylenetetrahydrofolate dehydrogenase (NADP+) / methenyltetrahydrofolate cyclohydrolase: PSQ90_14985, folD.
- 5,10-Methylenetetrahydrofolate => 5-Methyltetrahydrofolate. 5-Methyltetrahydrofolate + NAD+ <=> 5,10-Methylenetetrahydrofolate + NADH + H+ (R07168, EC 1.5.1.54). Catalysed by methylenetetrahydrofolate reductase (NADH): metF (PSQ90_13640).
- 3-Oxopropanoate => Acetyl-CoA. 3-Oxopropanoate + CoA + NAD+ <=> Acetyl-CoA + CO2 + NADH + H+ (R00705, EC 1.2.1.18, 1.2.1.27). Catalysed by malonate-semialdehyde dehydrogenase (acetylating) / methylmalonate-semialdehyde dehydrogenase: PSQ90_07070.
- 3-Oxopropanoate => Acetyl-CoA. 3-Oxopropanoate + CoA + NADP+ <=> Acetyl-CoA + CO2 + NADPH + H+ (R00706, EC 1.2.1.18). Catalysed by malonate-semialdehyde dehydrogenase (acetylating) / methylmalonate-semialdehyde dehydrogenase: PSQ90_07070.
- 2-Dehydro-3-deoxy-D-gluconate => 2-Dehydro-3-deoxy-6-phospho-D-gluconate. ATP + 2-Dehydro-3-deoxy-D-gluconate <=> ADP + 2-Dehydro-3-deoxy-6-phospho-D-gluconate (R01541, EC 2.7.1.45). Catalysed by 2-dehydro-3-deoxygluconokinase: PSQ90_04595.
- Oxaloacetate => Phosphoenolpyruvate. ATP + Oxaloacetate <=> ADP + Phosphoenolpyruvate + CO2 (R00341, EC 4.1.1.49). Catalysed by phosphoenolpyruvate carboxykinase (ATP): pckA (PSQ90_05510).
- D-Ribose 5-phosphate <=> 5-Phospho-alpha-D-ribose 1-diphosphate. ATP + D-Ribose 5-phosphate <=> AMP + 5-Phospho-alpha-D-ribose 1-diphosphate (R01049, EC 2.7.6.1). Catalysed by ribose-phosphate pyrophosphokinase: PSQ90_12340.
- (Z)-But-2-ene-1,2,3-tricarboxylate <=> (2S,3R)-3-Hydroxybutane-1,2,3-tricarboxylate. (2S,3R)-3-Hydroxybutane-1,2,3-tricarboxylate <=> (Z)-But-2-ene-1,2,3-tricarboxylate + H2O (R04425, EC 4.2.1.99). Catalysed by aconitate hydratase A / 2-methylisocitrate dehydratase: acnA.
- Pyruvate => Acetyl-CoA. Pyruvate + CoA + NAD+ <=> Acetyl-CoA + CO2 + NADH + H+ (R00209, EC 1.2.1.104). Catalysed by pyruvate dehydrogenase E1 component subunit alpha: pdhA (PSQ90_16320); pyruvate dehydrogenase E1 component subunit beta: PSQ90_16330; dihydrolipoyl dehydrogenase: lpdA; pyruvate dehydrogenase E2 component (dihydrolipoyllysine-residue acetyltransferase): PSQ90_16335.
- 2-Oxoglutarate => Succinyl-CoA. 2-Oxoglutarate + CoA + NAD+ <=> Succinyl-CoA + CO2 + NADH + H+ (R08549, EC 1.2.1.105). Catalysed by 2-oxoglutarate dehydrogenase E1 component: PSQ90_08915; dihydrolipoyl dehydrogenase: lpdA; 2-oxoglutarate dehydrogenase E2 component (dihydrolipoamide succinyltransferase): odhB.
- alpha-D-Glucose 6-phosphate <=> beta-D-Fructose 6-phosphate (R02740, EC 5.3.1.9). Catalysed by glucose-6-phosphate isomerase: pgi.
- L-Serine => Ammonia + Pyruvate. L-Serine <=> Pyruvate + Ammonia (R00220, EC 4.3.1.17, 4.3.1.19). Catalysed by L-serine dehydratase: PSQ90_10870; threonine dehydratase: eutB (PSQ90_06535).
- D-Gluconic acid => 6-Phospho-D-gluconate. ATP + D-Gluconic acid <=> ADP + 6-Phospho-D-gluconate (R01737, EC 2.7.1.12). Catalysed by gluconokinase: PSQ90_14555.
- Formaldehyde => Formate. S-(Hydroxymethyl)glutathione + NAD+ <=> S-Formylglutathione + NADH + H+ (R06983, EC 1.1.1.284). Catalysed by S-(hydroxymethyl)glutathione dehydrogenase / alcohol dehydrogenase: PSQ90_15505.
- Links beta-D-Glucose and D-Glucono-1,5-lactone. beta-D-Glucose + NAD+ <=> D-Glucono-1,5-lactone + NADH + H+ (R01520, EC 1.1.1.47). Catalysed by glucose 1-dehydrogenase: PSQ90_01675.
- D-Glucono-1,5-lactone => D-Gluconic acid. D-Glucono-1,5-lactone + H2O <=> D-Gluconic acid (R01519, EC 3.1.1.17). Catalysed by gluconolactonase: PSQ90_10930, PSQ90_13030.
- Links beta-D-Glucose and D-Glucono-1,5-lactone. beta-D-Glucose + NADP+ <=> D-Glucono-1,5-lactone + NADPH + H+ (R01521, EC 1.1.1.47). Catalysed by glucose 1-dehydrogenase: PSQ90_01675.

## Modules complete in this genome
- Serine biosynthesis, glycerate-3P => serine (M00020)
- Cysteine biosynthesis, serine => cysteine (M00021)
- Citrate cycle, first carbon oxidation, oxaloacetate => 2-oxoglutarate (M00010)
- Glyoxylate cycle (M00012)
- Pentose phosphate pathway (Pentose phosphate cycle) (M00004)
- PRPP biosynthesis, ribose-5P => PRPP (M00005)
- Pentose phosphate pathway, oxidative phase, glucose-6P => ribulose-5P (M00006)
- Pentose phosphate pathway, non-oxidative phase, fructose-6P => ribose-5P (M00007)
- Entner-Doudoroff pathway, glucose-6P => glyceraldehyde-3P + pyruvate (M00008)
- Glycine cleavage system (M00621)
- Pyruvate oxidation, pyruvate => acetyl-CoA (M00307)
- CAM (Crassulacean acid metabolism), light (M00169)
